ModelinRefCondition_thmpp (SystemsBioinformatics/cbmpy): Cell Envelope Biosynthesis
Organism: an organism or community that the file does not name
70 reactions.
The model file names no subsystems; reactions are grouped by the subsystem or pathway that their identifiers have in BiGG, VMH, KEGG or MetaCyc, so a group may be only a fragment of its pathway.

1. glutamine-fructose-6-phosphate transaminase, EC 2.6.1.16
   L-Glutamine + D-Fructose 6-phosphate => L-Glutamate + D-Glucosamine 6-phosphate  (cytosol)

2. phosphoglucosamine mutase, EC 5.4.2.10
   D-Glucosamine 1-phosphate <=> D-Glucosamine 6-phosphate  (cytosol)

3. glutamate racemase, EC 5.1.1.3
   D-Glutamate <=> L-Glutamate  (cytosol)

4. 3-oxoacyl-[acyl-carrier-protein] reductase (n-C4_0), EC 1.1.1.100
   H+ + Nicotinamide adenine dinucleotide phosphate - reduced + Acetoacetyl-ACP <=> (3R)-3-Hydroxyacyl-[acyl-carrier protein] + Nicotinamide adenine dinucleotide phosphate  (cytosol)

5. 3-hydroxyacyl-[acyl-carrier-protein] dehydratase (n-C4_0), EC 4.2.1.58
   (3R)-3-Hydroxyacyl-[acyl-carrier protein] => H2O + But-2-enoyl-[acyl-carrier protein]  (cytosol)

6. enoyl-[acyl-carrier-protein] reductase (NADPH) (n-C4_0), EC 2.3.1.86
   H+ + But-2-enoyl-[acyl-carrier protein] + Nicotinamide adenine dinucleotide phosphate - reduced => Nicotinamide adenine dinucleotide phosphate + Butyryl-ACP (n-C4_0ACP)  (cytosol)

7. 3-oxoacyl-[acyl-carrier-protein] synthase (n-C6_0), EC 2.3.1.86
   H+ + Malonyl-[acyl-carrier protein] + Butyryl-ACP (n-C4_0ACP) => CO2 + 3-Oxohexanoyl-[acyl-carrier protein] + acyl carrier protein  (cytosol)

8. 3-oxoacyl-[acyl-carrier-protein] reductase (n-C6_0), EC 1.1.1.100, 2.3.1.-, 2.3.1.85
   H+ + Nicotinamide adenine dinucleotide phosphate - reduced + 3-Oxohexanoyl-[acyl-carrier protein] <=> (R)-3-Hydroxyhexanoyl-[acyl-carrier protein] + Nicotinamide adenine dinucleotide phosphate  (cytosol)

9. 3-hydroxyacyl-[acyl-carrier-protein] dehydratase (n-C6_0), EC 2.3.1.-, 2.3.1.85, 2.3.1.86
   (R)-3-Hydroxyhexanoyl-[acyl-carrier protein] => H2O + trans-Hex-2-enoyl-[acyl-carrier protein]  (cytosol)

10. enoyl-[acyl-carrier-protein] reductase (NADPH) (n-C6_0), EC 2.3.1.86
   H+ + trans-Hex-2-enoyl-[acyl-carrier protein] + Nicotinamide adenine dinucleotide phosphate - reduced => Nicotinamide adenine dinucleotide phosphate + Hexanoyl-ACP (n-C6_0ACP)  (cytosol)

11. 3-oxoacyl-[acyl-carrier-protein] synthase (n-C8_0), EC 2.3.1.86
   H+ + Malonyl-[acyl-carrier protein] + Hexanoyl-ACP (n-C6_0ACP) => CO2 + 3-Oxooctanoyl-[acyl-carrier protein] + acyl carrier protein  (cytosol)

12. 3-oxoacyl-[acyl-carrier-protein] reductase (n-C8_0), EC 1.1.1.100, 2.3.1.-, 2.3.1.85
   H+ + Nicotinamide adenine dinucleotide phosphate - reduced + 3-Oxooctanoyl-[acyl-carrier protein] <=> (R)-3-Hydroxyoctanoyl-[acyl-carrier protein] + Nicotinamide adenine dinucleotide phosphate  (cytosol)

13. 3-hydroxyacyl-[acyl-carrier-protein] dehydratase (n-C8_0), EC 2.3.1.-, 2.3.1.85, 2.3.1.86
   (R)-3-Hydroxyoctanoyl-[acyl-carrier protein] => H2O + trans-Oct-2-enoyl-[acyl-carrier protein]  (cytosol)

14. enoyl-[acyl-carrier-protein] reductase (NADPH) (n-C8_0), EC 2.3.1.86
   H+ + trans-Oct-2-enoyl-[acyl-carrier protein] + Nicotinamide adenine dinucleotide phosphate - reduced => Nicotinamide adenine dinucleotide phosphate + Octanoyl-ACP (n-C8_0ACP)  (cytosol)

15. 3-oxoacyl-[acyl-carrier-protein] synthase (n-C10_0), EC 2.3.1.86
   H+ + Malonyl-[acyl-carrier protein] + Octanoyl-ACP (n-C8_0ACP) => CO2 + 3-Oxodecanoyl-[acyl-carrier protein] + acyl carrier protein  (cytosol)

16. 3-oxoacyl-[acyl-carrier-protein] reductase (n-C10_0), EC 1.1.1.100, 2.3.1.-, 2.3.1.85
   H+ + 3-Oxodecanoyl-[acyl-carrier protein] + Nicotinamide adenine dinucleotide phosphate - reduced <=> (R)-3-Hydroxydecanoyl-[acyl-carrier protein] + Nicotinamide adenine dinucleotide phosphate  (cytosol)

17. 3-hydroxyacyl-[acyl-carrier-protein] dehydratase (n-C10_0), EC 2.3.1.-, 2.3.1.85, 2.3.1.86
   (R)-3-Hydroxydecanoyl-[acyl-carrier protein] => H2O + trans-Dec-2-enoyl-[acyl-carrier protein]  (cytosol)

18. enoyl-[acyl-carrier-protein] reductase (NADPH) (n-C10_0), EC 2.3.1.86
   H+ + trans-Dec-2-enoyl-[acyl-carrier protein] + Nicotinamide adenine dinucleotide phosphate - reduced => Nicotinamide adenine dinucleotide phosphate + Decanoyl-ACP (n-C10_0ACP)  (cytosol)

19. 3-oxoacyl-[acyl-carrier-protein] synthase (n-C12_0), EC 2.3.1.86
   H+ + Malonyl-[acyl-carrier protein] + Decanoyl-ACP (n-C10_0ACP) => CO2 + 3-Oxododecanoyl-[acyl-carrier protein] + acyl carrier protein  (cytosol)

20. 3-oxoacyl-[acyl-carrier-protein] reductase (n-C12_0), EC 1.1.1.100, 2.3.1.-, 2.3.1.85
   H+ + Nicotinamide adenine dinucleotide phosphate - reduced + 3-Oxododecanoyl-[acyl-carrier protein] <=> (R)-3-Hydroxydodecanoyl-[acyl-carrier protein] + Nicotinamide adenine dinucleotide phosphate  (cytosol)

21. 3-hydroxyacyl-[acyl-carrier-protein] dehydratase (n-C12_0), EC 2.3.1.-, 2.3.1.85, 2.3.1.86
   (R)-3-Hydroxydodecanoyl-[acyl-carrier protein] => H2O + trans-Dodec-2-enoyl-[acyl-carrier protein]  (cytosol)

22. enoyl-[acyl-carrier-protein] reductase (NADPH) (n-C12_0), EC 2.3.1.86
   H+ + trans-Dodec-2-enoyl-[acyl-carrier protein] + Nicotinamide adenine dinucleotide phosphate - reduced => Nicotinamide adenine dinucleotide phosphate + Dodecanoyl-ACP (n-C12_0ACP)  (cytosol)

23. 3-oxoacyl-[acyl-carrier-protein] synthase (n-C14_0), EC 2.3.1.86
   H+ + Malonyl-[acyl-carrier protein] + Dodecanoyl-ACP (n-C12_0ACP) => CO2 + 3-Oxotetradecanoyl-[acyl-carrier protein] + acyl carrier protein  (cytosol)

24. 3-oxoacyl-[acyl-carrier-protein] reductase (n-C14_0), EC 1.1.1.100, 2.3.1.-, 2.3.1.85
   H+ + Nicotinamide adenine dinucleotide phosphate - reduced + 3-Oxotetradecanoyl-[acyl-carrier protein] => (R)-3-Hydroxytetradecanoyl-[acyl-carrier protein] + Nicotinamide adenine dinucleotide phosphate  (cytosol)

25. 3-hydroxyacyl-[acyl-carrier-protein] dehydratase (n-C14_0), EC 2.3.1.-, 2.3.1.85, 2.3.1.86
   (R)-3-Hydroxytetradecanoyl-[acyl-carrier protein] => H2O + trans-Tetradec-2-enoyl-[acyl-carrier protein]  (cytosol)

26. enoyl-[acyl-carrier-protein] reductase (NADPH) (n-C14_0), EC 2.3.1.86
   H+ + trans-Tetradec-2-enoyl-[acyl-carrier protein] + Nicotinamide adenine dinucleotide phosphate - reduced => Nicotinamide adenine dinucleotide phosphate + Myristoyl-ACP (n-C14_0ACP)  (cytosol)

27. 3-oxoacyl-[acyl-carrier-protein] synthase (n-C16_0), EC 2.3.1.86
   H+ + Malonyl-[acyl-carrier protein] + Myristoyl-ACP (n-C14_0ACP) => CO2 + 3-Oxohexadecanoyl-[acyl-carrier protein] + acyl carrier protein  (cytosol)

28. 3-oxoacyl-[acyl-carrier-protein] reductase (n-C16_0), EC 1.1.1.100, 2.3.1.-, 2.3.1.85
   H+ + Nicotinamide adenine dinucleotide phosphate - reduced + 3-Oxohexadecanoyl-[acyl-carrier protein] <=> R-3-hydroxypalmitoyl-[acyl-carrier protein] + Nicotinamide adenine dinucleotide phosphate  (cytosol)

29. 3-hydroxyacyl-[acyl-carrier-protein] dehydratase (n-C16_0), EC 2.3.1.-, 2.3.1.85, 2.3.1.86
   R-3-hydroxypalmitoyl-[acyl-carrier protein] => H2O + trans-Hexadec-2-enoyl-[acyl-carrier protein]  (cytosol)

30. enoyl-[acyl-carrier-protein] reductase (NADPH) (n-C16_0), EC 1.3.1.10
   H+ + trans-Hexadec-2-enoyl-[acyl-carrier protein] + Nicotinamide adenine dinucleotide phosphate - reduced => Nicotinamide adenine dinucleotide phosphate + Palmitoyl-ACP (n-C16_0ACP)  (cytosol)

31. 3-oxoacyl-[acyl-carrier-protein] synthase (n-C18_0), EC 2.3.1.41
   H+ + Malonyl-[acyl-carrier protein] + Palmitoyl-ACP (n-C16_0ACP) => CO2 + 3-Oxooctadecanoyl-[acyl-carrier protein] + acyl carrier protein  (cytosol)

32. 3-oxoacyl-[acyl-carrier-protein] reductase (n-C18_0), EC 1.1.1.100
   H+ + Nicotinamide adenine dinucleotide phosphate - reduced + 3-Oxooctadecanoyl-[acyl-carrier protein] => (R)-3-Hydroxyoctadecanoyl-[acyl-carrier protein] + Nicotinamide adenine dinucleotide phosphate  (cytosol)

33. 3-hydroxyacyl-[acyl-carrier-protein] dehydratase (n-C18_0), EC 2.3.1.-, 4.2.1.-, 4.2.1.61
   (R)-3-Hydroxyoctadecanoyl-[acyl-carrier protein] => H2O + trans-octadec-2-enoyl-[acyl-carrier protein]  (cytosol)

34. enoyl-[acyl-carrier-protein] reductase (NADPH) (n-C18_0), EC 1.3.1.10
   H+ + trans-octadec-2-enoyl-[acyl-carrier protein] + Nicotinamide adenine dinucleotide phosphate - reduced => Nicotinamide adenine dinucleotide phosphate + Octadecanoyl-ACP (n-C18_0ACP)  (cytosol)

35. trans-2-decenoyl-ACP isomerase
   trans-Dec-2-enoyl-[acyl-carrier protein] <=> cis-dec-3-enoyl-[acyl-carrier protein] (n-C10_1)  (cytosol)

36. 3-oxoacyl-[acyl-carrier-protein] synthase (n-C12_1), EC 2.3.1.41
   H+ + Malonyl-[acyl-carrier protein] + cis-dec-3-enoyl-[acyl-carrier protein] (n-C10_1) => CO2 + 3-oxo-cis-dodec-5-enoyl-[acyl-carrier protein] + acyl carrier protein  (cytosol)

37. 3-oxoacyl-[acyl-carrier-protein] reductase (n-C12_1), EC 1.1.1.100
   H+ + Nicotinamide adenine dinucleotide phosphate - reduced + 3-oxo-cis-dodec-5-enoyl-[acyl-carrier protein] => (R)-3-hydroxy-cis-dodec-5-enoyl-[acyl-carrier protein] + Nicotinamide adenine dinucleotide phosphate  (cytosol)

38. 3-hydroxyacyl-[acyl-carrier-protein] dehydratase (n-C12_1), EC 4.2.1.61
   (R)-3-hydroxy-cis-dodec-5-enoyl-[acyl-carrier protein] => H2O + trans-3-cis-5-dodecenoyl-[acyl-carrier protein]  (cytosol)

39. enoyl-[acyl-carrier-protein] reductase (NADPH) (n-C12_1), EC 1.3.1.10
   H+ + trans-3-cis-5-dodecenoyl-[acyl-carrier protein] + Nicotinamide adenine dinucleotide phosphate - reduced => Nicotinamide adenine dinucleotide phosphate + cis-dodec-5-enoyl-[acyl-carrier protein] (n-C12_1)  (cytosol)

40. 3-oxoacyl-[acyl-carrier-protein] synthase (n-C14_1), EC 2.3.1.41
   H+ + Malonyl-[acyl-carrier protein] + cis-dodec-5-enoyl-[acyl-carrier protein] (n-C12_1) => CO2 + 3-oxo-cis-myristol-7-eoyl-[acyl-carrier protein] + acyl carrier protein  (cytosol)

41. 3-oxoacyl-[acyl-carrier-protein] reductase (n-C14_1), EC 1.1.1.100
   H+ + Nicotinamide adenine dinucleotide phosphate - reduced + 3-oxo-cis-myristol-7-eoyl-[acyl-carrier protein] => (R)-3-hydroxy-cis-myristol-7-eoyl-[acyl-carrier protein] + Nicotinamide adenine dinucleotide phosphate  (cytosol)

42. 3-hydroxyacyl-[acyl-carrier-protein] dehydratase (n-C14_1), EC 4.2.1.61
   (R)-3-hydroxy-cis-myristol-7-eoyl-[acyl-carrier protein] => H2O + trans-3-cis-7-myristoleoyl-[acyl-carrier protein]  (cytosol)

43. enoyl-[acyl-carrier-protein] reductase (NADPH) (n-C14_1), EC 1.3.1.10
   H+ + trans-3-cis-7-myristoleoyl-[acyl-carrier protein] + Nicotinamide adenine dinucleotide phosphate - reduced => Nicotinamide adenine dinucleotide phosphate + cis-tetradec-7-enoyl-[acyl-carrier protein] (n-C14_1)  (cytosol)

44. 3-oxoacyl-[acyl-carrier-protein] synthase (n-C16_1), EC 2.3.1.41
   H+ + Malonyl-[acyl-carrier protein] + cis-tetradec-7-enoyl-[acyl-carrier protein] (n-C14_1) => CO2 + 3-oxo-cis-palm-9-eoyl-[acyl-carrier protein] + acyl carrier protein  (cytosol)

45. 3-oxoacyl-[acyl-carrier-protein] reductase (n-C16_1), EC 1.1.1.100
   H+ + Nicotinamide adenine dinucleotide phosphate - reduced + 3-oxo-cis-palm-9-eoyl-[acyl-carrier protein] => (R)-3-hydroxy-cis-palm-9-eoyl-[acyl-carrier protein] + Nicotinamide adenine dinucleotide phosphate  (cytosol)

46. 3-hydroxyacyl-[acyl-carrier-protein] dehydratase (n-C16_1), EC 4.2.1.61
   (R)-3-hydroxy-cis-palm-9-eoyl-[acyl-carrier protein] => H2O + trans-3-cis-9-palmitoleoyl-[acyl-carrier protein]  (cytosol)

47. enoyl-[acyl-carrier-protein] reductase (NADPH) (n-C16_1), EC 1.3.1.10
   H+ + trans-3-cis-9-palmitoleoyl-[acyl-carrier protein] + Nicotinamide adenine dinucleotide phosphate - reduced => Nicotinamide adenine dinucleotide phosphate + cis-hexadec-9-enoyl-[acyl-carrier protein] (n-C16_1)  (cytosol)

48. 3-oxoacyl-[acyl-carrier-protein] synthase (n-C18_1), EC 2.3.1.179
   H+ + Malonyl-[acyl-carrier protein] + cis-hexadec-9-enoyl-[acyl-carrier protein] (n-C16_1) => CO2 + 3-oxo-cis-vacc-11-enoyl-[acyl-carrier protein] + acyl carrier protein  (cytosol)

49. 3-oxoacyl-[acyl-carrier-protein] reductase (n-C18_1), EC 1.1.1.100
   H+ + Nicotinamide adenine dinucleotide phosphate - reduced + 3-oxo-cis-vacc-11-enoyl-[acyl-carrier protein] => (R)-3-hydroxy-cis-vacc-11-enoyl-[acyl-carrier protein] + Nicotinamide adenine dinucleotide phosphate  (cytosol)

50. 3-hydroxyacyl-[acyl-carrier-protein] dehydratase (n-C18_1), EC 4.2.1.61
   (R)-3-hydroxy-cis-vacc-11-enoyl-[acyl-carrier protein] => H2O + trans-3-cis-11-vacceoyl-[acyl-carrier protein]  (cytosol)

51. enoyl-[acyl-carrier-protein] reductase (NADPH) (n-C18_1), EC 1.3.1.10
   H+ + trans-3-cis-11-vacceoyl-[acyl-carrier protein] + Nicotinamide adenine dinucleotide phosphate - reduced => Nicotinamide adenine dinucleotide phosphate + cis-octadec-11-enoyl-[acyl-carrier protein] (n-C18_1)  (cytosol)

52. D-alanine-D-alanine ligase (reversible), EC 6.3.2.4
   ATP + 2 D-Alanine <=> ADP + H+ + Phosphate + D-Alanyl-D-alanine  (cytosol)

53. UDP-N-acetylmuramoyl-L-alanyl-D-glutamyl-meso-2,6-diaminopimeloyl-D-alanyl-D-alanine synthetase, EC 6.3.2.10
   ATP + D-Alanyl-D-alanine + UDP-N-acetylmuramoyl-L-alanyl-D-gamma-glutamyl-meso-2,6-diaminopimelate => ADP + H+ + Phosphate + UDP-N-acetylmuramoyl-L-alanyl-D-glutamyl-meso-2,6-diaminopimeloyl-D-alanyl-D-alanine  (cytosol)

54. phospho-N-acetylmuramoyl-pentapeptide-transferase (meso-2,6-diaminopimelate), EC 2.7.8.13
   Undecaprenyl phosphate + UDP-N-acetylmuramoyl-L-alanyl-D-glutamyl-meso-2,6-diaminopimeloyl-D-alanyl-D-alanine => UMP + Undecaprenyl-diphospho-N-acetylmuramoyl-L-alanyl-D-glutamyl-meso-2,6-diaminopimeloyl-D-alanyl-D-alanine  (cytosol)

55. UDP-N-acetylglucosamine-N-acetylmuramyl-(pentapeptide)pyrophosphoryl-undecaprenol N-acetylglucosamine transferase, EC 2.4.1.227
   Undecaprenyl-diphospho-N-acetylmuramoyl-L-alanyl-D-glutamyl-meso-2,6-diaminopimeloyl-D-alanyl-D-alanine + UDP-N-acetyl-D-glucosamine => H+ + UDP + Undecaprenyl-diphospho-N-acetylmuramoyl-(N-acetylglucosamine)-L-ala-D-glu-meso-2,6-diaminopimeloyl-D-ala-D-ala  (cytosol)

56. mannose-1-phosphate guanylyltransferase(GDP), EC 2.7.7.22
   H+ + GDP + D-Mannose 1-phosphate => Phosphate + GDP-D-mannose  (cytosol)

57. GDP-D-mannose dehydratase, EC 4.2.1.47
   GDP-D-mannose => H2O + GDP-4-dehydro-6-deoxy-D-mannose  (cytosol)

58. undecaprenyl-diphosphatase
   H2O + Undecaprenyl diphosphate => H+ + Phosphate + Undecaprenyl phosphate  (cytosol)

59. glucose-1-phosphate thymidylyltransferase, EC 2.7.7.24
   H+ + dTTP + D-Glucose 1-phosphate => Diphosphate + dTDPglucose  (cytosol)

60. dTDPglucose 4,6-dehydratase, EC 4.2.1.46
   dTDPglucose => H2O + dTDP-4-dehydro-6-deoxy-D-glucose  (cytosol)

61. dTDP-4-dehydrorhamnose 3,5-epimerase, EC 5.1.3.13
   dTDP-4-dehydro-6-deoxy-D-glucose => dTDP-4-dehydro-6-deoxy-L-mannose  (cytosol)

62. dTDP-4-dehydrorhamnose reductase, EC 1.1.1.133
   H+ + Nicotinamide adenine dinucleotide phosphate - reduced + dTDP-4-dehydro-6-deoxy-L-mannose => Nicotinamide adenine dinucleotide phosphate + dTDP-L-rhamnose  (cytosol)

63. myo-inositol 1-phosphatase, EC 3.1.3.25
   H2O + 1D-myo-Inositol 1-phosphate => Phosphate + myo-Inositol  (cytosol)

64. glucosamine-1-phosphate N-acetyltransferase, EC 2.3.1.157, 2.3.1.4
   Acetyl-CoA + D-Glucosamine 1-phosphate => H+ + Coenzyme A + N-Acetyl-D-glucosamine 1-phosphate  (cytosol)

65. UDP-N-acetylglucosamine diphosphorylase, EC 2.7.7.23
   H+ + UTP + N-Acetyl-D-glucosamine 1-phosphate => Diphosphate + UDP-N-acetyl-D-glucosamine  (cytosol)

66. UDP-N-acetylglucosamine 1-carboxyvinyltransferase, EC 2.5.1.7
   Phosphoenolpyruvate + UDP-N-acetyl-D-glucosamine => Phosphate + UDP-N-acetyl-3-O-(1-carboxyvinyl)-D-glucosamine  (cytosol)

67. UDP-N-acetylenolpyruvoylglucosamine reductase, EC 1.3.1.98
   H+ + Nicotinamide adenine dinucleotide phosphate - reduced + UDP-N-acetyl-3-O-(1-carboxyvinyl)-D-glucosamine => Nicotinamide adenine dinucleotide phosphate + UDP-N-acetylmuramate  (cytosol)

68. UDP-N-acetylmuramoyl-L-alanine synthetase, EC 6.3.2.8
   ATP + L-Alanine + UDP-N-acetylmuramate => ADP + H+ + Phosphate + UDP-N-acetylmuramoyl-L-alanine  (cytosol)

69. UDP-N-acetylmuramoyl-L-alanyl-D-glutamate synthetase, EC 6.3.2.9
   ATP + D-Glutamate + UDP-N-acetylmuramoyl-L-alanine => ADP + H+ + Phosphate + UDP-N-acetylmuramoyl-L-alanyl-D-glutamate  (cytosol)

70. UDP-N-acetylmuramoyl-L-alanyl-D-glutamyl-meso-2,6-diaminopimelate synthetase, EC 6.3.2.13
   ATP + meso-2,6-Diaminoheptanedioate + UDP-N-acetylmuramoyl-L-alanyl-D-glutamate => ADP + H+ + Phosphate + UDP-N-acetylmuramoyl-L-alanyl-D-gamma-glutamyl-meso-2,6-diaminopimelate  (cytosol)